# Naphthalene degradation - Streptococcus pyogenes HSC5 (serotype M14)
KEGG pathway spyh00626
Organism: Streptococcus pyogenes HSC5 (serotype M14) (Prokaryotes > Bacteria > Bacilli > Streptococcus)
Projected from a reference pathway through KEGG orthologs, so not all of it need apply to this organism.
Only part of this genome's gene assignments is listed here.
Class: Metabolism > Xenobiotics biodegradation and metabolism

Reactions
1-Hydroxymethylnaphthalene => 1-Naphthaldehyde. 1-Hydroxymethylnaphthalene + NAD+ <=> 1-Naphthaldehyde + NADH + H+ (R06917, EC 1.1.1.1). Catalysed by acetaldehyde dehydrogenase / alcohol dehydrogenase: L897_00365; alcohol dehydrogenase, propanol-preferring: L897_00370.
(2-Naphthyl)methanol => 2-Naphthaldehyde. (2-Naphthyl)methanol + NAD+ <=> 2-Naphthaldehyde + NADH + H+ (R06927, EC 1.1.1.1). Catalysed by acetaldehyde dehydrogenase / alcohol dehydrogenase: L897_00365; alcohol dehydrogenase, propanol-preferring: L897_00370.
